One subsystem of KBase model GCF_000477415.1, a genome-scale metabolic model of Mycoplasma parvum str. Indiana: 3 reactions.
The model file names no subsystems; reactions are grouped by the subsystem or pathway that their identifiers have in BiGG, VMH, KEGG or MetaCyc, so a group may be only a fragment of its pathway.

- UDP-N-acetylglucosamine + Phosphoenolpyruvate => Phosphate + UDP-N-acetylglucosamine enolpyruvate in the cytosol. Phosphoenolpyruvate:UDP-N-acetyl-D-glucosamine 1-carboxyvinyl-transferase (EC 2.5.1.7), no gene assigned.
- NADPH + H+ + UDP-N-acetylglucosamine enolpyruvate => NADP + UDP-MurNAc in the cytosol. UDP-N-acetylmuramate:NADP+ oxidoreductase (EC 1.1.1.158, 1.3.1.98), no gene assigned.
- Acetyl-CoA + D-Glucosamine1-phosphate => CoA + H+ + N-Acetyl-D-glucosamine1-phosphate in the cytosol. Acetyl-CoA:D-glucosamine-1-phosphate N-acetyltransferase (EC 2.3.1.157), no gene assigned.

Subsystem: Amino sugar and nucleotide sugar metabolism